Pentose phosphate pathway in an organism or community that the file does not name
Subsystem of draftMeliloti (diCenzo-GC/Tn-Core), a genome-scale metabolic model of an organism or community that the file does not name. It holds 21 reactions and 37 genes.
The model file names no subsystems; reactions are grouped by the subsystem or pathway that their identifiers have in BiGG, VMH, KEGG or MetaCyc, so a group may be only a fragment of its pathway.

- ATP + D-Ribose <=> H+ + ADP + ribose-5-phosphate in the cytosol. ATP:D-ribose 5-phosphotransferase (EC 2.7.1.15), encoded by smc01103. PROTEIN_ASSOCIATION:smc01103
- ribose-5-phosphate <=> D-Ribulose5-phosphate in the cytosol. D ribose 5 phosphate aldose ketose isomerase (EC 5.3.1.6), encoded by smc00152 or (smb20371 or smc01613). PROTEIN_ASSOCIATION:(smc00152 or (smb20371 or smc01613))
- D-Ribulose5-phosphate <=> D-Xylulose5-phosphate in the cytosol. D-Ribulose-5-phosphate 3-epimerase (EC 5.1.3.1), encoded by (smb20195 or smc00511) or (smb21428 or smb21325). PROTEIN_ASSOCIATION:((smb20195 or smc00511) or (smb21428 or smb21325))
- Phosphate + D-Xylulose5-phosphate => H2O + Glyceraldehyde3-phosphate + Acetylphosphate in the cytosol. D Xylulose 5 phosphate D glyceraldehyde 3 phosphate lyase adding phosphate acetyl phosphate forming (EC 4.1.2.22, 4.1.2.9), encoded by sma1084 or smc04146. PROTEIN_ASSOCIATION:(sma1084 or smc04146)
- 2-Keto-3-deoxy-6-phosphogluconate <=> Pyruvate + Glyceraldehyde3-phosphate in the cytosol. 2 dehydro 3 deoxy D gluconate 6 phosphate D glyceraldehyde 3 phosphate lyase (EC 4.1.2.-, 4.1.2.14), encoded by (smc02043 or smc03153) and (smc03153 or smc02043). PROTEIN_ASSOCIATION:((smc02043 or smc03153) and (smc03153 or smc02043))
- Glyceraldehyde3-phosphate + Sedoheptulose7-phosphate <=> D-Erythrose4-phosphate + D-fructose-6-phosphate in the cytosol. sedoheptulose 7 phosphate D glyceraldehyde 3 phosphate glyceronetransferase (EC 2.2.1.2), encoded by smc02495. PROTEIN_ASSOCIATION:smc02495
- deoxyribose-5-phosphate <=> Acetaldehyde + Glyceraldehyde3-phosphate in the cytosol. 2 deoxy D ribose 5 phosphate acetaldehyde lyase D glyceraldehyde 3 phosphate forming (EC 4.1.2.4), encoded by smb21300 or smc02333. PROTEIN_ASSOCIATION:(smb21300 or smc02333)
- Glyceraldehyde3-phosphate + Sedoheptulose7-phosphate <=> D-Xylulose5-phosphate + ribose-5-phosphate in the cytosol. Sedoheptulose 7 phosphate D glyceraldehyde 3 phosphate glycolaldehyde transferase (EC 2.2.1.1), encoded by (smb20200 or smc02342 or smc03978) or smc00269 or smc00270. PROTEIN_ASSOCIATION:((smb20200 or smc02342 or smc03978) or smc00269 or smc00270)
- ATP + ribose-5-phosphate <=> H+ + PRPP + AMP in the cytosol. ATP D ribose 5 phosphate diphosphotransferase (EC 2.7.6.1), encoded by smc02686. PROTEIN_ASSOCIATION:smc02686
- Ribose 1-phosphate <=> ribose-5-phosphate in the cytosol. D-Ribose 1,5-phosphomutase (EC 5.4.2.2, 5.4.2.7), encoded by smc04119 or smc00355. PROTEIN_ASSOCIATION:(smc04119 or smc00355)
- ATP + Glycerate <=> H+ + ADP + 2-Phospho-D-glycerate in the cytosol. ATP R glycerate 2 phosphotransferase (EC 2.7.1.-, 2.7.1.165, 2.7.1.31), encoded by smc04084. PROTEIN_ASSOCIATION:smc04084
- deoxyribose-1-phosphate <=> deoxyribose-5-phosphate in the cytosol. 2-Deoxy-D-ribose 1-phosphate 1,5-phosphomutase (EC 5.4.2.7), encoded by smc04119 or smc00355. PROTEIN_ASSOCIATION:(smc04119 or smc00355)
- H+ + ADP + deoxyribose-5-phosphate <=> ATP + Thyminose in the cytosol. Deoxyribokinase (EC 2.7.1.15), encoded by smc01103. PROTEIN_ASSOCIATION:smc01103
- NADP + beta-D-Glucose 6-phosphate <=> H+ + NADPH + 6-phospho-D-glucono-1-5-lactone in the cytosol. beta-D-Glucose-6-phosphate:NADP+ 1-oxoreductase (EC 1.1.1.49), encoded by smc03070. PROTEIN_ASSOCIATION:smc03070
- H2O + 6-phospho-D-glucono-1-5-lactone => H+ + 6-Phospho-D-gluconate in the cytosol. 6-Phospho-D-glucono-1,5-lactone lactonohydrolase (EC 3.1.1.31), encoded by smc03069. PROTEIN_ASSOCIATION:smc03069
- 6-Phospho-D-gluconate => H2O + 2-Keto-3-deoxy-6-phosphogluconate in the cytosol. 6 Phospho D gluconate hydro lyase2 dehydro 3 deoxy 6 phospho D gluconate forming (EC 4.2.1.12), encoded by smc03068. PROTEIN_ASSOCIATION:smc03068
- ATP + 2-keto-3-deoxygluconate <=> H+ + ADP + 2-Keto-3-deoxy-6-phosphogluconate in the cytosol. ATP:2-dehydro-3-deoxy-D-gluconate 6-phosphotransferase (EC 2.7.1.178, 2.7.1.45), encoded by smc01531. PROTEIN_ASSOCIATION:smc01531
- NADP + 6-Phospho-D-gluconate => CO2 + NADPH + D-Ribulose5-phosphate in the cytosol. 6-Phospho-D-gluconate:NADP+ 2-oxidoreductase (decarboxylating) (EC 1.1.1.351, 1.1.1.44), encoded by smc04262. PROTEIN_ASSOCIATION:smc04262
- ATP + GLCN <=> H+ + ADP + 6-Phospho-D-gluconate in the cytosol. ATP:D-Gluconate 6-phosphotransferase (EC 2.7.1.12), encoded by (sma0514 or smb21119) or (smb21119 or sma0514). PROTEIN_ASSOCIATION:((sma0514 or smb21119) or (smb21119 or sma0514))
- H2O + Gluconolactone => H+ + GLCN in the cytosol. D-Glucono-1,5-lactone lactonohydrolase (EC 3.1.1.17), encoded by smb20453 or sma0060 or smc04142 or sma0196. PROTEIN_ASSOCIATION:(smb20453 or sma0060 or smc04142 or sma0196)
- GLCN => H2O + 2-keto-3-deoxygluconate in the cytosol. D gluconate hydro lyase 2 dehydro 3 deoxy D gluconate forming (EC 4.2.1.140, 4.2.1.39), encoded by smb20510 or sma0064. PROTEIN_ASSOCIATION:(smb20510 or sma0064)